AGORA2 Staphylococcus aureus M1063: Fatty acid synthesis
Organism: Staphylococcus aureus M1063
124 reactions and 11 genes.

- 2-methylpropionyl-ACP,isobutyryl-ACP + H+ + Malonyl-[acyl-carrier protein] → 4-methyl-3-oxo-pentanoyl-ACP + acyl carrier protein + CO2 in the cytosol. 2-methylpropionyl-ACPmalonyl-[acyl-carrier-protein] C-acyltransferase (decarboxylating) (EC 2.3.1.41), encoded by U5G_RS13140 and U5G_RS13135.
- 4-methyl-3-oxo-pentanoyl-ACP + H+ + NADPH ⇌ 4-methyl-3-hydroxy-pentanoyl-ACP + NADP+ in the cytosol. 4-methyl-3-oxo-pentanoyl-ACPNADP+ oxidoreductase (EC 1.1.1.100), encoded by U5G_RS14395.
- 3-methylbutanoyl-ACP,isovaleryl-ACP + H+ + Malonyl-[acyl-carrier protein] → 5-methyl-3-oxo-hexanoyl-ACP + acyl carrier protein + CO2 in the cytosol. 3-methylbutanoyl-ACPmalonyl-[acyl-carrier-protein] C-acyltransferase (decarboxylating) (EC 2.3.1.41), encoded by U5G_RS13135 and U5G_RS13140.
- 5-methyl-3-oxo-hexanoyl-ACP + H+ + NADPH ⇌ 5-methyl-3-hydroxy-hexanoyl-ACP + NADP+ in the cytosol. 5-methyl-3-oxo-hexanoyl-ACPNADP+ oxidoreductase (EC 1.1.1.100), encoded by U5G_RS14395.
- 5-methyl-3-hydroxy-hexanoyl-ACP → 5-methyl-trans-hex-2-enoyl-ACP + H2O in the cytosol. 5-methyl-3-hydroxy-hexanoyl-ACP hydro-lyase (EC 4.2.1.59), no gene assigned.
- 5-methyl-trans-hex-2-enoyl-ACP + H+ + NADH → 5-methyl-hexanoyl-ACP + NAD+ in the cytosol. 5-methyl-trans-hex-2-enoyl-ACPNAD+ oxidoreductase (A-specific) (EC 1.3.1.9), encoded by U5G_RS13270.
- 5-methyl-hexanoyl-ACP + H+ + Malonyl-[acyl-carrier protein] → 7-methyl-3-oxo-octanoyl-ACP + acyl carrier protein + CO2 in the cytosol. 5-methyl-hexanoyl-ACPmalonyl-[acyl-carrier-protein] C-acyltransferase (decarboxylating) (EC 2.3.1.41), encoded by U5G_RS13140 and U5G_RS13135.
- 7-methyl-3-oxo-octanoyl-ACP + H+ + NADPH ⇌ 7-methyl-3-hydroxy-octanoyl-ACP + NADP+ in the cytosol. 7-methyl-3-oxo-octanoyl-ACPNADP+ oxidoreductase (EC 1.1.1.100), encoded by U5G_RS14395.
- 7-methyl-3-hydroxy-octanoyl-ACP → 7-methyl-trans-oct-2-enoyl-ACP + H2O in the cytosol. 7-methyl-3-hydroxy-octanoyl-ACP hydro-lyase (EC 4.2.1.59), no gene assigned.
- 7-methyl-trans-oct-2-enoyl-ACP + H+ + NADH → 7-methyl-octanoyl-ACP + NAD+ in the cytosol. 7-methyl-trans-oct-2-enoyl-ACPNAD+ oxidoreductase (A-specific) (EC 1.3.1.9), encoded by U5G_RS13270.
- 7-methyl-octanoyl-ACP + H+ + Malonyl-[acyl-carrier protein] → 9-methyl-3-oxo-decanoyl-ACP + acyl carrier protein + CO2 in the cytosol. 7-methyl-octanoyl-ACPmalonyl-[acyl-carrier-protein] C-acyltransferase (decarboxylating) (EC 2.3.1.41), encoded by U5G_RS13135 and U5G_RS13140.
- 9-methyl-3-oxo-decanoyl-ACP + H+ + NADPH ⇌ 9-methyl-3-hydroxy-decanoyl-ACP + NADP+ in the cytosol. 9-methyl-3-oxo-decanoyl-ACPNADP+ oxidoreductase (EC 1.1.1.100), encoded by U5G_RS14395.
- 9-methyl-3-hydroxy-decanoyl-ACP → 9-methyl-trans-dec-2-enoyl-ACP + H2O in the cytosol. 9-methyl-3-hydroxy-decanoyl-ACP hydro-lyase (EC 4.2.1.59), no gene assigned.
- 9-methyl-trans-dec-2-enoyl-ACP + H+ + NADH → 9-methyl-decanoyl-ACP + NAD+ in the cytosol. 9-methyl-trans-dec-2-enoyl-ACPNAD+ oxidoreductase (A-specific) (EC 1.3.1.9), encoded by U5G_RS13270.
- 9-methyl-decanoyl-ACP + H+ + Malonyl-[acyl-carrier protein] → 11-methyl-3-oxo-dodecanoyl-ACP + acyl carrier protein + CO2 in the cytosol. 9-methyl-decanoyl-ACPmalonyl-[acyl-carrier-protein] C-acyltransferase (decarboxylating) (EC 2.3.1.41), encoded by U5G_RS13135 and U5G_RS13140.
- 11-methyl-3-oxo-dodecanoyl-ACP + H+ + NADPH ⇌ 11-methyl-3-hydroxy-dodecanoyl-ACP + NADP+ in the cytosol. 11-methyl-3-oxo-dodecanoyl-ACPNADP+ oxidoreductase (EC 1.1.1.100), encoded by U5G_RS14395.
- 11-methyl-3-hydroxy-dodecanoyl-ACP → 11-methyl-trans-dodec-2-enoyl-ACP + H2O in the cytosol. 11-methyl-3-hydroxy-dodecanoyl-ACP hydro-lyase (EC 4.2.1.59), no gene assigned.
- 11-methyl-trans-dodec-2-enoyl-ACP + H+ + NADH → 11-methyl-dodecanoyl-ACP + NAD+ in the cytosol. 11-methyl-trans-dodec-2-enoyl-ACPNAD+ oxidoreductase (A-specific) (EC 1.3.1.9), encoded by U5G_RS13270.
- 11-methyl-dodecanoyl-ACP + H+ + Malonyl-[acyl-carrier protein] → 13-methyl-3-oxo-tetra-decanoyl-ACP + acyl carrier protein + CO2 in the cytosol. 11-methyl-dodecanoyl-ACPmalonyl-[acyl-carrier-protein] C-acyltransferase (decarboxylating) (EC 2.3.1.41), encoded by U5G_RS13135 and U5G_RS13140.
- 13-methyl-3-oxo-tetra-decanoyl-ACP + H+ + NADPH ⇌ 13-methyl-3-hydroxy-tetra-decanoyl-ACP + NADP+ in the cytosol. 13-methyl-3-oxo-tetra-decanoyl-ACPNADP+ oxidoreductase (EC 1.1.1.100), encoded by U5G_RS14395.
- 13-methyl-3-hydroxy-tetra-decanoyl-ACP → 13-methyl-trans-tetra-dec-2-enoyl-ACP + H2O in the cytosol. 13-methyl-3-hydroxy-tetra-decanoyl-ACP hydro-lyase (EC 4.2.1.59), no gene assigned.
- 13-methyl-trans-tetra-dec-2-enoyl-ACP + H+ + NADH → 13-methyl-tetra-decanoyl-ACP + NAD+ in the cytosol. 13-methyl-trans-tetra-dec-2-enoyl-ACPNAD+ oxidoreductase (A-specific) (EC 1.3.1.9), encoded by U5G_RS13270.
- 13-methyl-tetra-decanoyl-ACP + H+ + Malonyl-[acyl-carrier protein] → 15-methyl-3-oxo-hexa-decanoyl-ACP + acyl carrier protein + CO2 in the cytosol. 13-methyl-tetra-decanoyl-ACPmalonyl-[acyl-carrier-protein] C-acyltransferase (decarboxylating) (EC 2.3.1.41), encoded by U5G_RS13135 and U5G_RS13140.
- 15-methyl-3-oxo-hexa-decanoyl-ACP + H+ + NADPH ⇌ 15-methyl-3-hydroxy-hexa-decanoyl-ACP + NADP+ in the cytosol. 15-methyl-3-oxo-hexa-decanoyl-ACPNADP+ oxidoreductase (EC 1.1.1.100), encoded by U5G_RS14395.
- 15-methyl-3-hydroxy-hexa-decanoyl-ACP → 15-methyl-trans-hexa-dec-2-enoyl-ACP + H2O in the cytosol. 15-methyl-3-hydroxy-hexa-decanoyl-ACP hydro-lyase (EC 4.2.1.59), no gene assigned.
- 15-methyl-trans-hexa-dec-2-enoyl-ACP + H+ + NADH → 15-methyl-hexa-decanoyl-ACP + NAD+ in the cytosol. 15-methyl-trans-hexa-dec-2-enoyl-ACPNAD+ oxidoreductase (A-specific) (EC 1.3.1.9), encoded by U5G_RS13270.
- 2-methylbutanoyl-ACP,2-methylbutyryl-ACP + H+ + Malonyl-[acyl-carrier protein] → 4-methyl-3-oxo-hexanoyl-ACP + acyl carrier protein + CO2 in the cytosol. 4-methyl-3-oxo-hexanoyl-ACPmalonyl-[acyl-carrier-protein] C-acyltransferase (decarboxylating) (EC 2.3.1.41), encoded by U5G_RS13135 and U5G_RS13140.
- 4-methyl-3-oxo-hexanoyl-ACP + H+ + NADPH ⇌ 4-methyl-3-hydroxy-hexanoyl-ACP + NADP+ in the cytosol. 4-methyl-3-oxo-hexanoyl-ACPNADP+ oxidoreductase (EC 1.1.1.100), encoded by U5G_RS14395.
- 4-methyl-3-hydroxy-hexanoyl-ACP → 4-methyl-trans-hex-2-enoyl-ACP + H2O in the cytosol. 4-methyl-3-hydroxy-hexanoyl-ACP hydro-lyase (EC 4.2.1.59), no gene assigned.
- 4-methyl-trans-hex-2-enoyl-ACP + H+ + NADH → 4-methyl-hexanoyl-ACP + NAD+ in the cytosol. 4-methyl-trans-hex-2-enoyl-ACPNAD+ oxidoreductase (A-specific) (EC 1.3.1.9), encoded by U5G_RS13270.
- 4-methyl-hexanoyl-ACP + H+ + Malonyl-[acyl-carrier protein] → 6-methyl-3-oxo-octanoyl-ACP + acyl carrier protein + CO2 in the cytosol. 4-methyl-hexanoyl-ACPmalonyl-[acyl-carrier-protein] C-acyltransferase (decarboxylating) (EC 2.3.1.41), encoded by U5G_RS13135 and U5G_RS13140.
- 6-methyl-3-oxo-octanoyl-ACP + H+ + NADPH ⇌ 6-methyl-3-hydroxy-octanoyl-ACP + NADP+ in the cytosol. 6-methyl-3-oxo-octanoyl-ACPNADP+ oxidoreductase (EC 1.1.1.100), encoded by U5G_RS14395.
- 6-methyl-3-hydroxy-octanoyl-ACP → 6-methyl-trans-oct-2-enoyl-ACP + H2O in the cytosol. 6-methyl-3-hydroxy-octanoyl-ACP hydro-lyase (EC 4.2.1.59), no gene assigned.
- 6-methyl-trans-oct-2-enoyl-ACP + H+ + NADH → 6-methyl-octanoyl-ACP + NAD+ in the cytosol. 6-methyl-trans-oct-2-enoyl-ACPNAD+ oxidoreductase (A-specific) (EC 1.3.1.9), encoded by U5G_RS13270.
- 6-methyl-octanoyl-ACP + H+ + Malonyl-[acyl-carrier protein] → 8-methyl-3-oxo-decanoyl-ACP + acyl carrier protein + CO2 in the cytosol. 6-methyl-octanoyl-ACPmalonyl-[acyl-carrier-protein] C-acyltransferase (decarboxylating) (EC 2.3.1.41), encoded by U5G_RS13140 and U5G_RS13135.
- 8-methyl-3-oxo-decanoyl-ACP + H+ + NADPH ⇌ 8-methyl-3-hydroxy-decanoyl-ACP + NADP+ in the cytosol. 8-methyl-3-oxo-decanoyl-ACPNADP+ oxidoreductase (EC 1.1.1.100), encoded by U5G_RS14395.
- 8-methyl-3-hydroxy-decanoyl-ACP → 8-methyl-trans-dec-2-enoyl-ACP + H2O in the cytosol. 8-methyl-3-hydroxy-decanoyl-ACP hydro-lyase (EC 4.2.1.59), no gene assigned.
- 8-methyl-trans-dec-2-enoyl-ACP + H+ + NADH → 8-methyl-decanoyl-ACP + NAD+ in the cytosol. 8-methyl-trans-dec-2-enoyl-ACPNAD+ oxidoreductase (A-specific) (EC 1.3.1.9), encoded by U5G_RS13270.
- 8-methyl-decanoyl-ACP + H+ + Malonyl-[acyl-carrier protein] → 10-methyl-3-oxo-dodecanoyl-ACP + acyl carrier protein + CO2 in the cytosol. 8-methyl-decanoyl-ACPmalonyl-[acyl-carrier-protein] C-acyltransferase (decarboxylating) (EC 2.3.1.41), encoded by U5G_RS13140 and U5G_RS13135.
- 10-methyl-3-oxo-dodecanoyl-ACP + H+ + NADPH ⇌ 10-methyl-3-hydroxy-dodecanoyl-ACP + NADP+ in the cytosol. 10-methyl-3-oxo-dodecanoyl-ACPNADP+ oxidoreductase (EC 1.1.1.100), encoded by U5G_RS14395.
- 10-methyl-3-hydroxy-dodecanoyl-ACP → 10-methyl-trans-dodec-2-enoyl-ACP + H2O in the cytosol. 10-methyl-3-hydroxy-dodecanoyl-ACP hydro-lyase (EC 4.2.1.59), no gene assigned.
- 10-methyl-trans-dodec-2-enoyl-ACP + H+ + NADH → 10-methyl-dodecanoyl-ACP + NAD+ in the cytosol. 10-methyl-trans-dodec-2-enoyl-ACPNAD+ oxidoreductase (A-specific) (EC 1.3.1.9), encoded by U5G_RS13270.
- 10-methyl-dodecanoyl-ACP + H+ + Malonyl-[acyl-carrier protein] → 12-methyl-3-oxo-tetra-decanoyl-ACP + acyl carrier protein + CO2 in the cytosol. 10-methyl-dodecanoyl-ACPmalonyl-[acyl-carrier-protein] C-acyltransferase (decarboxylating) (EC 2.3.1.41), encoded by U5G_RS13140 and U5G_RS13135.
- 12-methyl-3-oxo-tetra-decanoyl-ACP + H+ + NADPH ⇌ 12-methyl-3-hydroxy-tetra-decanoyl-ACP + NADP+ in the cytosol. 12-methyl-3-oxo-tetra-decanoyl-ACPNADP+ oxidoreductase (EC 1.1.1.100), encoded by U5G_RS14395.
- 12-methyl-3-hydroxy-tetra-decanoyl-ACP → 12-methyl-trans-tetra-dec-2-enoyl-ACP + H2O in the cytosol. 12-methyl-3-hydroxy-tetra-decanoyl-ACP hydro-lyase (EC 4.2.1.59), no gene assigned.
- 12-methyl-trans-tetra-dec-2-enoyl-ACP + H+ + NADH → 12-methyl-tetra-decanoyl-ACP + NAD+ in the cytosol. 12-methyl-trans-tetra-dec-2-enoyl-ACPNAD+ oxidoreductase (A-specific) (EC 1.3.1.9), encoded by U5G_RS13270.
- 12-methyl-tetra-decanoyl-ACP + H+ + Malonyl-[acyl-carrier protein] → 14-methyl-3-oxo-hexa-decanoyl-ACP + acyl carrier protein + CO2 in the cytosol. 12-methyl-tetra-decanoyl-ACPmalonyl-[acyl-carrier-protein] C-acyltransferase (decarboxylating) (EC 2.3.1.41), encoded by U5G_RS13140 and U5G_RS13135.
- 14-methyl-3-oxo-hexa-decanoyl-ACP + H+ + NADPH ⇌ 14-methyl-3-hydroxy-hexa-decanoyl-ACP + NADP+ in the cytosol. 14-methyl-3-oxo-hexa-decanoyl-ACPNADP+ oxidoreductase (EC 1.1.1.100), encoded by U5G_RS14395.
- 14-methyl-3-hydroxy-hexa-decanoyl-ACP → 14-methyl-trans-hexa-dec-2-enoyl-ACP + H2O in the cytosol. 14-methyl-3-hydroxy-hexa-decanoyl-ACP hydro-lyase (EC 4.2.1.59), no gene assigned.
- 14-methyl-trans-hexa-dec-2-enoyl-ACP + H+ + NADH → 14-methyl-hexa-decanoyl-ACP + NAD+ in the cytosol. 14-methyl-trans-hexa-dec-2-enoyl-ACPNAD+ oxidoreductase (A-specific) (EC 1.3.1.9), encoded by U5G_RS13270.
- H+ + NADH + trans-Oct-2-enoyl-CoA → NAD+ + Octanoyl-CoA (n-C8:0CoA) in the cytosol. acyl-CoA dehydrogenase (octanoyl-CoA), reversed (EC 1.3.8.7, 1.3.8.8), encoded by U5G_RS06375 or U5G_RS09275.
- trans-Dec-2-enoyl-CoA + H+ + NADH → Decanoyl-CoA (n-C10:0CoA) + NAD+ in the cytosol. acyl-CoA dehydrogenase (decanoyl-CoA), reversed (EC 1.3.8.7, 1.3.8.8), encoded by U5G_RS09275 or U5G_RS06375.
- trans-Dodec-2-enoyl-CoA + H+ + NADH → Dodecanoyl-CoA (n-C12:0CoA) + NAD+ in the cytosol. acyl-CoA dehydrogenase (dodecanoyl-CoA), reversed (EC 1.3.8.7, 1.3.8.8), encoded by U5G_RS09275 or U5G_RS06375.
- H+ + NADH + trans-Tetradec-2-enoyl-CoA → NAD+ + Tetradecanoyl-CoA (n-C14:0CoA) in the cytosol. acyl-CoA dehydrogenase (tetradecanoyl-CoA), reversed (EC 1.3.8.7, 1.3.8.8), encoded by U5G_RS06375 or U5G_RS09275.
- H+ + trans-Hexadec-2-enoyl-CoA + NADH → NAD+ + Palmitoyl-CoA (n-C16:0CoA) in the cytosol. acyl-CoA dehydrogenase (hexadecanoyl-CoA), irreversible (EC 1.3.8.7, 1.3.8.8), encoded by U5G_RS09275 or U5G_RS06375.
- 10-methyl-trans-undec-2-enoyl-ACP + H+ + NADH → 10-methyl-undecanoyl-ACP + NAD+ in the cytosol. 10-methyl-trans-undec-2-enoyl-ACPNAD+ oxidoreductase (A-specific) (EC 1.3.1.9), encoded by U5G_RS13270.
- 10-methyl-undecanoyl-ACP + H+ + Malonyl-[acyl-carrier protein] → 12-methyl-3-oxo-tridecanoyl-ACP + acyl carrier protein + CO2 in the cytosol. 10-methyl-undecanoyl-ACPmalonyl-[acyl-carrier-protein] C-acyltransferase (decarboxylating) (EC 2.3.1.41), encoded by U5G_RS13140 and U5G_RS13135.
- 12-methyl-3-oxo-tridecanoyl-ACP + H+ + NADPH ⇌ 12-methyl-3-hydroxy-tridecanoyl-ACP + NADP+ in the cytosol. 12-methyl-3-oxo-tridecanoyl-ACPNADP+ oxidoreductase (EC 1.1.1.100), encoded by U5G_RS14395.
- 12-methyl-trans-tridec-2-enoyl-ACP + H+ + NADH → 12-methyl-tridecanoyl-ACP + NAD+ in the cytosol. 12-methyl-trans-tridec-2-enoyl-ACPNAD+ oxidoreductase (A-specific) (EC 1.3.1.9), encoded by U5G_RS13270.
- 12-methyl-tridecanoyl-ACP + H+ + Malonyl-[acyl-carrier protein] → 14-methyl-3-oxo-pentadecanoyl-ACP + acyl carrier protein + CO2 in the cytosol. 12-methyl-tridecanoyl-ACPmalonyl-[acyl-carrier-protein] C-acyltransferase (decarboxylating) (EC 2.3.1.41), encoded by U5G_RS13135 and U5G_RS13140.
- 14-methyl-3-oxo-pentadecanoyl-ACP + H+ + NADPH ⇌ 14-methyl-3-hydroxy-pentadecanoyl-ACP + NADP+ in the cytosol. 14-methyl-3-oxo-pentadecanoyl-ACPNADP+ oxidoreductase (EC 1.1.1.100), encoded by U5G_RS14395.
- 14-methyl-trans-pentadec-2-enoyl-ACP + H+ + NADH → 14-methyl-pentadecanoyl-ACP + NAD+ in the cytosol. 14-methyl-trans-pentadec-2-enoyl-ACPNAD+ oxidoreductase (A-specific) (EC 1.3.1.9), encoded by U5G_RS13270.
- 4-methyl-trans-pent-2-enoyl-ACP + H+ + NADH → 4-methyl-pentanoyl-ACP + NAD+ in the cytosol. 4-methyl-trans-pent-2-enoyl-ACPNAD+ oxidoreductase (A-specific) (EC 1.3.1.9), encoded by U5G_RS13270.
- 4-methyl-pentanoyl-ACP + H+ + Malonyl-[acyl-carrier protein] → 6-methyl-3-oxo-heptanoyl-ACP + acyl carrier protein + CO2 in the cytosol. 4-methyl-pentanoyl-ACPmalonyl-[acyl-carrier-protein] C-acyltransferase (decarboxylating) (EC 2.3.1.41), encoded by U5G_RS13140 and U5G_RS13135.
- 6-methyl-3-oxo-heptanoyl-ACP + H+ + NADPH ⇌ 6-methyl-3-hydroxy-heptanoyl-ACP + NADP+ in the cytosol. 6-methyl-3-oxo-heptanoyl-ACPNADP+ oxidoreductase (EC 1.1.1.100), encoded by U5G_RS14395.
- 6-methyl-trans-hept-2-enoyl-ACP + H+ + NADH → 6-methyl-heptanoyl-ACP + NAD+ in the cytosol. 6-methyl-trans-hept-2-enoyl-ACPNAD+ oxidoreductase (A-specific) (EC 1.3.1.9), encoded by U5G_RS13270.
- 6-methyl-heptanoyl-ACP + H+ + Malonyl-[acyl-carrier protein] → 8-methyl-3-oxo-nonanoyl-ACP + acyl carrier protein + CO2 in the cytosol. 6-methyl-heptanoyl-ACPmalonyl-[acyl-carrier-protein] C-acyltransferase (decarboxylating) (EC 2.3.1.41), encoded by U5G_RS13135 and U5G_RS13140.
- 8-methyl-3-oxo-nonanoyl-ACP + H+ + NADPH ⇌ 8-methyl-3-hydroxy-nonanoyl-ACP + NADP+ in the cytosol. 8-methyl-3-oxo-nonanoyl-ACPNADP+ oxidoreductase (EC 1.1.1.100), encoded by U5G_RS14395.
- 8-methyl-trans-non-2-enoyl-ACP + H+ + NADH → 8-methyl-nonanoyl-ACP + NAD+ in the cytosol. 8-methyl-trans-non-2-enoyl-ACPNAD+ oxidoreductase (A-specific) (EC 1.3.1.9), encoded by U5G_RS13270.
- 8-methyl-nonanoyl-ACP + H+ + Malonyl-[acyl-carrier protein] → 10-methyl-3-oxo-undecanoyl-ACP + acyl carrier protein + CO2 in the cytosol. 8-methyl-nonanoyl-ACPmalonyl-[acyl-carrier-protein] C-acyltransferase (decarboxylating) (EC 2.3.1.41), encoded by U5G_RS13140 and U5G_RS13135.
- 10-methyl-3-oxo-undecanoyl-ACP + H+ + NADPH ⇌ 10-methyl-3-hydroxy-undecanoyl-ACP + NADP+ in the cytosol. 10-methyl-3-oxo-undecanoyl-ACPNADP+ oxidoreductase (EC 1.1.1.100), encoded by U5G_RS14395.
- 2-methylcrotonoyl-CoA(4-) + H2O ⇌ (2S,3S)-3-hydroxy-2-methylbutanoyl-CoA(4-) in the cytosol. 2-Methylprop-2-enoyl-CoA (2-Methylbut-2-enoyl-CoA) (EC 4.2.1.17), encoded by U5G_RS09555.
- (2S,3S)-3-hydroxy-2-methylbutanoyl-CoA(4-) + NAD+ ⇌ 2-methylacetoacetyl-CoA(4-) + H+ + NADH in the cytosol. 3-hydroxyacyl-CoA dehydrogenase (2-Methylacetoacetyl-CoA) (EC 1.1.1.35), encoded by U5G_RS09555 and (U5G_RS06680 or U5G_RS09555).
- ATP + CoA + tetradecanoate (n-C14:0) → AMP + Diphosphate + Tetradecanoyl-CoA (n-C14:0CoA) in the cytosol. Fatty-Acid- Coenzyme A Ligase (Tetradecanoate) (EC 6.2.1.3), encoded by U5G_RS09295 or U5G_RS11200 or U5G_RS09565.
- ATP + CoA + Hexadecanoate (n-C16:0) → AMP + Palmitoyl-CoA (n-C16:0CoA) + Diphosphate in the cytosol. C160 Fatty Acid Activation (EC 6.2.1.3), encoded by U5G_RS11200 or U5G_RS09565 or U5G_RS09295.
- ATP + CoA + Hexadecenoate (n-C16:1) ⇌ AMP + Hexadecenoyl-CoA (n-C16:1CoA) + Diphosphate in the cytosol. Fatty-Acid- Coenzyme A Ligase (Hexadecenoate), encoded by U5G_RS11200 or U5G_RS09565 or U5G_RS09295.
- ATP + CoA + octadecanoate (n-C18:0) → AMP + Diphosphate + Stearoyl-CoA (n-C18:0CoA) in the cytosol. C180 Fatty Acid Activation (EC 6.2.1.3), encoded by U5G_RS09295 or U5G_RS09565 or U5G_RS11200.
- ATP + CoA + octadecenoate (n-C18:1) → AMP + Octadecenoyl-CoA (n-C18:1CoA) + Diphosphate in the cytosol. C181 Fatty Acid Activation (EC 6.2.1.3), encoded by U5G_RS09295 or U5G_RS09565 or U5G_RS11200.
- ATP + CoA + Fatty acid (Anteiso-C15:0) ⇌ fa4coa,Anteiso-C15:0 CoA Anteisopentadecanoyl-CoA + AMP + Diphosphate in the cytosol. fatty-acid--CoA ligase (ANTEISO15) (EC 6.2.1.3), encoded by U5G_RS09295 or U5G_RS09565 or U5G_RS11200.
- ATP + CoA + Fatty acid (Anteiso-C17:0) ⇌ fa12coa,Anteiso-C17:0 CoA Anteisoheptadecanoyl-CoA + AMP + Diphosphate in the cytosol. fatty-acid--CoA ligase (ANTEISO17) (EC 6.2.1.3), encoded by U5G_RS11200 or U5G_RS09565 or U5G_RS09295.
- ATP + CoA + Fatty acid (Iso-C14:0) ⇌ AMP + fa1coa,Iso-C14:0 CoA Isotetradecanoyl-CoA + Diphosphate in the cytosol. fatty-acid--CoA ligase (ISO14) (EC 6.2.1.3), encoded by U5G_RS09565 or U5G_RS11200 or U5G_RS09295.
- ATP + CoA + Fatty acid (Iso-C15:0) ⇌ AMP + fa3coa,Iso-C15:0 CoA Isopentadecanoyl-CoA + Diphosphate in the cytosol. fatty-acid--CoA ligase (ISO15) (EC 6.2.1.3), encoded by U5G_RS11200 or U5G_RS09565 or U5G_RS09295.
- ATP + CoA + Fatty acid (iso-C16:0) ⇌ AMP + fa6coa,Iso-C16:0 CoA Isohexadecanoyl-CoA + Diphosphate in the cytosol. fatty-acid--CoA ligase (ISO16) (EC 6.2.1.3), encoded by U5G_RS09565 or U5G_RS11200 or U5G_RS09295.
- ATP + CoA + Fatty acid (Iso-C17:0) ⇌ AMP + fa11coa, Iso-C17:0 CoA Isoheptadecanoyl-CoA + Diphosphate in the cytosol. fatty-acid--CoA ligase (ISO17) (EC 6.2.1.3), encoded by U5G_RS09295 or U5G_RS11200 or U5G_RS09565.
- Acetoacetyl-CoA + H+ + NADH ⇌ (S)-3-hydroxybutanoyl-CoA(4-) + NAD+ in the cytosol. 3-hydroxyacyl-CoA dehydrogenase (acetoacetyl-CoA) (EC 1.1.1.35), encoded by U5G_RS09555 and (U5G_RS06680 or U5G_RS09555).
- 3-Oxohexanoyl-CoA + H+ + NADH ⇌ (S)-3-Hydroxyhexanoyl-CoA + NAD+ in the cytosol. 3-hydroxyacyl-CoA dehydrogenase (3-oxohexanoyl-CoA) (EC 1.1.1.35), encoded by (U5G_RS06680 or U5G_RS09555) and U5G_RS09555.
- 3-Oxooctanoyl-CoA + H+ + NADH ⇌ (S)-3-Hydroxyoctanoyl-CoA + NAD+ in the cytosol. 3-hydroxyacyl-CoA dehydrogenase (3-oxooctanoyl-CoA) (EC 1.1.1.35), encoded by (U5G_RS06680 or U5G_RS09555) and U5G_RS09555.
- 3-Oxodecanoyl-CoA + H+ + NADH ⇌ (S)-3-Hydroxydecanoyl-CoA + NAD+ in the cytosol. 3-hydroxyacyl-CoA dehydrogenase (3-oxodecanoyl-CoA) (EC 1.1.1.35), encoded by (U5G_RS09555 or U5G_RS06680) and U5G_RS09555.
- 3-Oxododecanoyl-CoA + H+ + NADH ⇌ (S)-3-Hydroxydodecanoyl-CoA + NAD+ in the cytosol. 3-hydroxyacyl-CoA dehydrogenase (3-oxododecanoyl-CoA) (EC 1.1.1.35), encoded by (U5G_RS06680 or U5G_RS09555) and U5G_RS09555.
- 3-Oxotetradecanoyl-CoA + H+ + NADH ⇌ (S)-3-Hydroxytetradecanoyl-CoA + NAD+ in the cytosol. 3-hydroxyacyl-CoA dehydrogenase (3-oxotetradecanoyl-CoA) (EC 1.1.1.35), encoded by U5G_RS09555 and (U5G_RS09555 or U5G_RS06680).
- 3-oxopalmitoyl-CoA(4-) + H+ + NADH ⇌ (S)-3-Hydroxyhexadecanoyl-CoA + NAD+ in the cytosol. 3-hydroxyacyl-CoA dehydrogenase (3-oxohexadecanoyl-CoA) (EC 1.1.1.35), encoded by (U5G_RS09555 or U5G_RS06680) and U5G_RS09555.
- (3S)-3-Hydroxyadipyl-CoA + NAD+ → H+ + NADH + 3-Oxoadipyl-CoA in the cytosol. 3-hydroxyadipyl-CoA dehydrogenase (NADH) (EC 1.1.1.35), encoded by U5G_RS09555 and (U5G_RS09555 or U5G_RS06680).
- Acetyl-ACP + H+ + Malonyl-[acyl-carrier protein] → acyl carrier protein + Acetoacetyl-ACP + CO2 in the cytosol. beta-ketoacyl-ACP synthase (EC 2.3.1.41), encoded by U5G_RS13135 and U5G_RS13140.
- Acetoacetyl-ACP + H+ + NADPH ⇌ (3R)-3-Hydroxyacyl-[acyl-carrier protein] + NADP+ in the cytosol. 3-oxoacyl-[acyl-carrier-protein] reductase (n-C4:0) (EC 1.1.1.100), encoded by U5G_RS14395.
- (3R)-3-Hydroxyacyl-[acyl-carrier protein] → But-2-enoyl-[acyl-carrier protein] + H2O in the cytosol. 3-hydroxyacyl-[acyl-carrier-protein] dehydratase (n-C4:0) (EC 4.2.1.59), no gene assigned.
- But-2-enoyl-[acyl-carrier protein] + H+ + NADH → Butyryl-ACP (n-C4:0ACP) + NAD+ in the cytosol. enoyl-[acyl-carrier-protein] reductase (NADH) (n-C4:0) (EC 1.3.1.9), encoded by U5G_RS13270.
- Butyryl-ACP (n-C4:0ACP) + H+ + Malonyl-[acyl-carrier protein] → 3-Oxohexanoyl-[acyl-carrier protein] + acyl carrier protein + CO2 in the cytosol. 3-oxoacyl-[acyl-carrier-protein] synthase (n-C6:0) (EC 2.3.1.41), encoded by U5G_RS13135 and U5G_RS13140.
- 3-Oxohexanoyl-[acyl-carrier protein] + H+ + NADPH ⇌ (R)-3-Hydroxyhexanoyl-[acyl-carrier protein] + NADP+ in the cytosol. 3-oxoacyl-[acyl-carrier-protein] reductase (n-C6:0) (EC 1.1.1.100), encoded by U5G_RS14395.
- (R)-3-Hydroxyhexanoyl-[acyl-carrier protein] → H2O + trans-Hex-2-enoyl-[acyl-carrier protein] in the cytosol. 3-hydroxyacyl-[acyl-carrier-protein] dehydratase (n-C6:0) (EC 4.2.1.59), no gene assigned.
- H+ + NADH + trans-Hex-2-enoyl-[acyl-carrier protein] → Hexanoyl-ACP (n-C6:0ACP) + NAD+ in the cytosol. enoyl-[acyl-carrier-protein] reductase (NADH) (n-C6:0) (EC 1.3.1.9), encoded by U5G_RS13270.
- H+ + Hexanoyl-ACP (n-C6:0ACP) + Malonyl-[acyl-carrier protein] → 3-Oxooctanoyl-[acyl-carrier protein] + acyl carrier protein + CO2 in the cytosol. 3-oxoacyl-[acyl-carrier-protein] synthase (n-C8:0) (EC 2.3.1.41), encoded by U5G_RS13140 and U5G_RS13135.
- 3-Oxooctanoyl-[acyl-carrier protein] + H+ + NADPH ⇌ (R)-3-Hydroxyoctanoyl-[acyl-carrier protein] + NADP+ in the cytosol. 3-oxoacyl-[acyl-carrier-protein] reductase (n-C8:0) (EC 1.1.1.100), encoded by U5G_RS14395.
- (R)-3-Hydroxyoctanoyl-[acyl-carrier protein] → H2O + trans-Oct-2-enoyl-[acyl-carrier protein] in the cytosol. 3-hydroxyacyl-[acyl-carrier-protein] dehydratase (n-C8:0) (EC 4.2.1.59), no gene assigned.
- H+ + NADH + trans-Oct-2-enoyl-[acyl-carrier protein] → NAD+ + Octanoyl-ACP (n-C8:0ACP) in the cytosol. enoyl-[acyl-carrier-protein] reductase (NADH) (n-C8:0) (EC 1.3.1.9), encoded by U5G_RS13270.
- H+ + Malonyl-[acyl-carrier protein] + Octanoyl-ACP (n-C8:0ACP) → 3-Oxodecanoyl-[acyl-carrier protein] + acyl carrier protein + CO2 in the cytosol. 3-oxoacyl-[acyl-carrier-protein] synthase (n-C10:0) (EC 2.3.1.41), encoded by U5G_RS13140 and U5G_RS13135.
- 3-Oxodecanoyl-[acyl-carrier protein] + H+ + NADPH ⇌ (R)-3-Hydroxydecanoyl-[acyl-carrier protein] + NADP+ in the cytosol. 3-oxoacyl-[acyl-carrier-protein] reductase (n-C10:0) (EC 1.1.1.100), encoded by U5G_RS14395.
- (R)-3-Hydroxydecanoyl-[acyl-carrier protein] → H2O + trans-Dec-2-enoyl-[acyl-carrier protein] in the cytosol. 3-hydroxyacyl-[acyl-carrier-protein] dehydratase (n-C10:0) (EC 4.2.1.59), no gene assigned.
- H+ + NADH + trans-Dec-2-enoyl-[acyl-carrier protein] → Decanoyl-ACP (n-C10:0ACP) + NAD+ in the cytosol. enoyl-[acyl-carrier-protein] reductase (NADH) (n-C10:0) (EC 1.3.1.9), encoded by U5G_RS13270.
- Decanoyl-ACP (n-C10:0ACP) + H+ + Malonyl-[acyl-carrier protein] → 3-Oxododecanoyl-[acyl-carrier protein] + acyl carrier protein + CO2 in the cytosol. 3-oxoacyl-[acyl-carrier-protein] synthase (n-C12:0) (EC 2.3.1.41), encoded by U5G_RS13135 and U5G_RS13140.
- 3-Oxododecanoyl-[acyl-carrier protein] + H+ + NADPH ⇌ (R)-3-Hydroxydodecanoyl-[acyl-carrier protein] + NADP+ in the cytosol. 3-oxoacyl-[acyl-carrier-protein] reductase (n-C12:0) (EC 1.1.1.100), encoded by U5G_RS14395.
- (R)-3-Hydroxydodecanoyl-[acyl-carrier protein] → H2O + trans-Dodec-2-enoyl-[acyl-carrier protein] in the cytosol. 3-hydroxyacyl-[acyl-carrier-protein] dehydratase (n-C12:0) (EC 4.2.1.59), no gene assigned.
- H+ + NADH + trans-Dodec-2-enoyl-[acyl-carrier protein] → Dodecanoyl-ACP (n-C12:0ACP) + NAD+ in the cytosol. enoyl-[acyl-carrier-protein] reductase (NADH) (n-C12:0) (EC 1.3.1.9), encoded by U5G_RS13270.
- Dodecanoyl-ACP (n-C12:0ACP) + H+ + Malonyl-[acyl-carrier protein] → 3-Oxotetradecanoyl-[acyl-carrier protein] + acyl carrier protein + CO2 in the cytosol. 3-oxoacyl-[acyl-carrier-protein] synthase (n-C14:0) (EC 2.3.1.41), encoded by U5G_RS13140 and U5G_RS13135.
- 3-Oxotetradecanoyl-[acyl-carrier protein] + H+ + NADPH ⇌ (R)-3-Hydroxytetradecanoyl-[acyl-carrier protein] + NADP+ in the cytosol. 3-oxoacyl-[acyl-carrier-protein] reductase (n-C14:0) (EC 1.1.1.100), encoded by U5G_RS14395.
- (R)-3-Hydroxytetradecanoyl-[acyl-carrier protein] → H2O + trans-Tetradec-2-enoyl-[acyl-carrier protein] in the cytosol. 3-hydroxyacyl-[acyl-carrier-protein] dehydratase (n-C14:0) (EC 4.2.1.59), no gene assigned.
- H+ + NADH + trans-Tetradec-2-enoyl-[acyl-carrier protein] → Myristoyl-ACP (n-C14:0ACP) + NAD+ in the cytosol. enoyl-[acyl-carrier-protein] reductase (NADH) (n-C14:0) (EC 1.3.1.9), encoded by U5G_RS13270.
- H+ + Malonyl-[acyl-carrier protein] + Myristoyl-ACP (n-C14:0ACP) → 3-Oxohexadecanoyl-[acyl-carrier protein] + acyl carrier protein + CO2 in the cytosol. 3-oxoacyl-[acyl-carrier-protein] synthase (n-C16:0) (EC 2.3.1.41), encoded by U5G_RS13135 and U5G_RS13140.
- 3-Oxohexadecanoyl-[acyl-carrier protein] + H+ + NADPH ⇌ R-3-hydroxypalmitoyl-[acyl-carrier protein] + NADP+ in the cytosol. 3-oxoacyl-[acyl-carrier-protein] reductase (n-C16:0) (EC 1.1.1.100), encoded by U5G_RS14395.
- R-3-hydroxypalmitoyl-[acyl-carrier protein] → H2O + trans-Hexadec-2-enoyl-[acyl-carrier protein] in the cytosol. 3-hydroxyacyl-[acyl-carrier-protein] dehydratase (n-C16:0) (EC 4.2.1.59), no gene assigned.
- H+ + NADH + trans-Hexadec-2-enoyl-[acyl-carrier protein] → NAD+ + Palmitoyl-ACP (n-C16:0ACP) in the cytosol. enoyl-[acyl-carrier-protein] reductase (NADH) (n-C16:0) (EC 1.3.1.9), encoded by U5G_RS13270.
- H+ + Malonyl-[acyl-carrier protein] + Palmitoyl-ACP (n-C16:0ACP) → 3-Oxooctadecanoyl-[acyl-carrier protein] + acyl carrier protein + CO2 in the cytosol. 3-oxoacyl-[acyl-carrier-protein] synthase (n-C18:0) (EC 2.3.1.41), encoded by U5G_RS13135 and U5G_RS13140.
- 3-Oxooctadecanoyl-[acyl-carrier protein] + H+ + NADPH ⇌ (R)-3-Hydroxyoctadecanoyl-[acyl-carrier protein] + NADP+ in the cytosol. 3-oxoacyl-[acyl-carrier-protein] reductase (n-C18:0) (EC 1.1.1.100), encoded by U5G_RS14395.
- (R)-3-Hydroxyoctadecanoyl-[acyl-carrier protein] → H2O + trans-octadec-2-enoyl-[acyl-carrier protein] in the cytosol. 3-hydroxyacyl-[acyl-carrier-protein] dehydratase (n-C18:0) (EC 4.2.1.59), no gene assigned.
- H+ + NADH + trans-octadec-2-enoyl-[acyl-carrier protein] → NAD+ + Octadecanoyl-ACP (n-C18:0ACP) in the cytosol. enoyl-[acyl-carrier-protein] reductase (NADH) (n-C18:0) (EC 1.3.1.9), encoded by U5G_RS13270.